De Novo Triacylglycerol Biosynthesis TG(20:0/i-15:0/a-17:0) (SMP0034171, PW035073)

Organism: Homo sapiens
Category: Metabolic

Summary:
A triglyceride (TG, triacylglycerol, TAG, or triacylglyceride) is an ester derived from glycerol and three fatty acids. Triglycerides are the main constituents of body fat in humans and other animals, as well as vegetable fat. They are also present in the blood to enable the bidirectional transference of adipose fat and blood glucose from the liver, and are a major component of human skin oils. (Wikipedia) De novo biosynthesis of triglycerides is also known as the phosphatidic acid pathway, and it is mainly associated with the liver and adipose tissue. All membrane-localized enzymes are coloured dark green in the image. First, dihydroxyacetone phosphate (or glycerone phosphate) from glycolysis is used by the cytosolic enzyme glycerol-3-phosphate dehydrogenase [NAD(+)] to synthesize sn-glycerol 3-phosphate. Second, the mitochondrial outer membrane enzyme glycerol-3-phosphate acyltransferase esterifies an acyl-group to the sn-1 position of sn-glycerol 3-phosphate to form 1-acyl-sn-glycerol 3-phosphate (lysophosphatidic acid or LPA). The next three steps are localized to the endoplasmic reticulum membrane. The enzyme 1-acyl-sn-glycerol-3-phosphate acyltransferase converts LPA into phosphatidic acid (1,2-diacyl-sn-glycerol 3-phosphate) by esterifying an acyl-group to the sn-2 position of the glycerol backbone. Next, magnesium-dependent phosphatidate phosphatase catalyzes the conversion of phosphatidic acid into diacylglycerol. Last, the enzyme diacylglycerol O-acyltransferase synthesizes triacylglycerol from diacylglycerol and a fatty acyl-CoA.

Reactions and transport:
1. NADH + Dihydroxyacetone phosphate + Hydrogen Ion => NAD + Glycerol 3-phosphate; catalyst: Glycerol-3-phosphate dehydrogenase [NAD(+)], cytoplasmic (GPD1)
2. Eicosanoyl-CoA + Glycerol 3-phosphate => Coenzyme A + LPA(20:0/0:0); catalyst: Glycerol-3-phosphate acyltransferase 1, mitochondrial (GPAM)
3. LPA(20:0/0:0) + Isopentadecanoyl-CoA => Coenzyme A + PA(20:0/i-15:0); catalyst: 1-acyl-sn-glycerol-3-phosphate acyltransferase alpha (AGPAT1)
4. Water + PA(20:0/i-15:0) => DG(20:0/i-15:0/0:0) + Phosphate; catalyst: Phosphatidate phosphatase LPIN1 (LPIN1)
5. Anteisoheptadecanoyl-CoA + DG(20:0/i-15:0/0:0) => Coenzyme A + TG(20:0/i-15:0/a-17:0); catalyst: Diacylglycerol O-acyltransferase 1 (DGAT1)

Linked pathways:
Glycolysis via Dihydroxyacetone phosphate

Proteins:
Glycerol-3-phosphate acyltransferase 1, mitochondrial (GPAM, Q9HCL2); Glycerol-3-phosphate dehydrogenase [NAD(+)], cytoplasmic (GPD1, P21695); 1-acyl-sn-glycerol-3-phosphate acyltransferase alpha (AGPAT1, Q99943); Diacylglycerol O-acyltransferase 1 (DGAT1, O75907); Phosphatidate phosphatase LPIN1 (LPIN1, Q14693)

Metabolites:
Anteisoheptadecanoyl-CoA; Coenzyme A; DG(20:0/i-15:0/0:0); Dihydroxyacetone phosphate; Eicosanoyl-CoA; Glycerol 3-phosphate; Hydrogen Ion; Isopentadecanoyl-CoA; LPA(20:0/0:0); NAD; NADH; PA(20:0/i-15:0); Phosphate; TG(20:0/i-15:0/a-17:0); Water

References:
PMID 18238778, PMID 21873652, PMID 16214399, PMID 8944226, PMID 24549054, PMID 7772607, PMID 14702039, PMID 17974005